One subsystem of Lactobacillus mellifer strain Bin4 (Tjmoutinho/Lactobacillus), a genome-scale metabolic model of Bombilactobacillus mellifer: 3 reactions and 2 genes.
The model file names no subsystems; reactions are grouped by the subsystem or pathway that their identifiers have in BiGG, VMH, KEGG or MetaCyc, so a group may be only a fragment of its pathway.

1. rxn03366, EC 1.2.1.-
   H2O + NADP + 5-(2'-Formylethyl)-4,6-dihydroxypicolinate <=> NADPH + 2 H+ + 5-(2'-Carboxyethyl)-4,6-dihydroxypicolinate  (cytosol)
   Genes: 1218492_._5_._peg_._1171

2. rxn03365, EC 1.2.1.-
   H2O + NAD + 5-(2'-Formylethyl)-4,6-dihydroxypicolinate <=> NADH + 2 H+ + 5-(2'-Carboxyethyl)-4,6-dihydroxypicolinate  (cytosol)
   Genes: 1218492_._5_._peg_._1171

3. 2-oxoadipate dehydrogenase complex, EC 1.2.4.2, 1.8.1.4, 2.3.1.61
   NAD + CoA + H+ + 2-Oxoadipate <=> NADH + CO2 + Glutaryl-CoA  (cytosol)
   Genes: 1218492_._5_._peg_._1511

Genes: 1218492_._5_._peg_._1171, 1218492_._5_._peg_._1511

Subsystem: Tryptophan metabolism